A KEGG organism pathway
Organism: Acetobacter pasteurianus IFO 3283-01 (Prokaryotes > Bacteria > Alphaproteobacteria > Acetobacter)
Genes are placed on KEGG's reference pathway by orthology. The organism may not use every step.

## Reaction sequence 1
1. Pantothenate => D-4'-Phosphopantothenate. ATP + Pantothenate <=> ADP + D-4'-Phosphopantothenate (R03018, EC 2.7.1.33). Catalysed by type III pantothenate kinase: baf (APA01_16290).
2. D-4'-Phosphopantothenate => (R)-4'-Phosphopantothenoyl-L-cysteine. CTP + D-4'-Phosphopantothenate + L-Cysteine <=> CMP + Diphosphate + (R)-4'-Phosphopantothenoyl-L-cysteine (R04231, EC 6.3.2.5). Catalysed by phosphopantothenoylcysteine decarboxylase / phosphopantothenate---cysteine ligase: APA01_12360.
3. (R)-4'-Phosphopantothenoyl-L-cysteine => Pantetheine 4'-phosphate. (R)-4'-Phosphopantothenoyl-L-cysteine <=> Pantetheine 4'-phosphate + CO2 (R03269, EC 4.1.1.36). Catalysed by phosphopantothenoylcysteine decarboxylase / phosphopantothenate---cysteine ligase: APA01_12360.
4. Pantetheine 4'-phosphate <=> Dephospho-CoA. ATP + Pantetheine 4'-phosphate <=> Diphosphate + Dephospho-CoA (R03035, EC 2.7.7.3). Catalysed by pantetheine-phosphate adenylyltransferase: APA01_24310.
5. Dephospho-CoA => CoA. ATP + Dephospho-CoA <=> ADP + CoA (R00130, EC 2.7.1.24). Catalysed by dephospho-CoA kinase: APA01_08700.

## Reaction sequence 2
1. Uracil <=> 5,6-Dihydrouracil. 5,6-Dihydrouracil + NAD+ <=> Uracil + NADH + H+ (R00977, EC 1.3.1.1). Catalysed by dihydropyrimidine dehydrogenase (NAD+) subunit PreT: APA01_21620; dihydropyrimidine dehydrogenase (NAD+) subunit PreA: APA01_21610.
2. 5,6-Dihydrouracil => 3-Ureidopropionate. 5,6-Dihydrouracil + H2O <=> 3-Ureidopropionate (R02269, EC 3.5.2.2). Catalysed by dihydropyrimidinase: APA01_21680.
3. 3-Ureidopropionate => beta-Alanine. 3-Ureidopropionate + H2O <=> beta-Alanine + CO2 + Ammonia (R00905, EC 3.5.1.6). Catalysed by beta-ureidopropionase / N-carbamoyl-L-amino-acid hydrolase: APA01_21600.
4. New starting compound: Thymine => (R)-5,6-Dihydrothymine. (R)-5,6-Dihydrothymine + NAD+ <=> Thymine + NADH + H+ (R11026, EC 1.3.1.1). Catalysed by dihydropyrimidine dehydrogenase (NAD+) subunit PreT: APA01_21620; dihydropyrimidine dehydrogenase (NAD+) subunit PreA: APA01_21610.
5. (R)-5,6-Dihydrothymine => (R)-3-Ureidoisobutyrate. (R)-5,6-Dihydrothymine + H2O <=> (R)-3-Ureidoisobutyrate (R03055, EC 3.5.2.2). Catalysed by dihydropyrimidinase: APA01_21680.
6. (R)-3-Ureidoisobutyrate => (R)-3-Amino-2-methylpropanoate. (R)-3-Ureidoisobutyrate + H2O <=> (R)-3-Amino-2-methylpropanoate + CO2 + Ammonia (R04666, EC 3.5.1.6). Catalysed by beta-ureidopropionase / N-carbamoyl-L-amino-acid hydrolase: APA01_21600.

## Reaction sequence 3 (genes listed for only part of it)
1. L-Valine <=> 3-Methyl-2-oxobutanoic acid. L-Valine + 2-Oxoglutarate <=> 3-Methyl-2-oxobutanoic acid + L-Glutamate (R01214, EC 2.6.1.42). Catalysed by branched-chain amino acid aminotransferase: APA01_19460, APA01_21420.
2. 3-Methyl-2-oxobutanoic acid => 2-Dehydropantoate. 5,10-Methylenetetrahydrofolate + 3-Methyl-2-oxobutanoic acid + H2O <=> Tetrahydrofolate + 2-Dehydropantoate (R01226, EC 2.1.2.11). Catalysed by 3-methyl-2-oxobutanoate hydroxymethyltransferase: APA01_08560.
3. 2-Dehydropantoate <=> (R)-Pantoate. (R)-Pantoate + NADP+ <=> 2-Dehydropantoate + NADPH + H+ (R02472, EC 1.1.1.169). Catalysed by 2-dehydropantoate 2-reductase: apbA (APA01_12730), apbA (APA01_22010).
4. New starting compound: L-Aspartate => beta-Alanine. Reaction R00489. No gene is listed for this step.
5. (R)-Pantoate + beta-Alanine => Pantothenate. ATP + (R)-Pantoate + beta-Alanine <=> AMP + Diphosphate + Pantothenate (R02473, EC 6.3.2.1). Catalysed by pantoate--beta-alanine ligase: APA01_19480.

## Further reactions
3-Aminopropanal => beta-Alanine. 3-Aminopropanal + NAD+ + H2O <=> beta-Alanine + NADH + H+ (R00904, EC 1.2.1.3). Catalysed by aldehyde dehydrogenase (NAD+): APA01_20430.
Pantetheine 4'-phosphate <=> Dephospho-CoA. Dephospho-CoA + H2O <=> Pantetheine 4'-phosphate + AMP (R03036, EC 3.6.1.9). Catalysed by nucleoside triphosphate diphosphatase: mazG (APA01_03320).
CoA + Apo-[acyl-carrier protein] => Acyl-carrier protein + Adenosine 3',5'-bisphosphate. CoA + Apo-[acyl-carrier protein] <=> Adenosine 3',5'-bisphosphate + Acyl-carrier protein (R01625, EC 2.7.8.7). Catalysed by holo-[acyl-carrier protein] synthase: APA01_06460.
Pyruvate => (S)-2-Acetolactate. (S)-2-Acetolactate + CO2 <=> 2 Pyruvate (R00226, EC 2.2.1.6). Catalysed by acetolactate synthase I/II/III large subunit: APA01_03810, APA01_19270; acetolactate synthase I/III small subunit: APA01_19260.
(S)-2-Acetolactate => (R)-2,3-Dihydroxy-3-methylbutanoate. (R)-2,3-Dihydroxy-3-methylbutanoate + NADP+ <=> (S)-2-Acetolactate + NADPH + H+ (R04439, EC 1.1.1.86). Catalysed by ketol-acid reductoisomerase: APA01_19250.
(R)-2,3-Dihydroxy-3-methylbutanoate => 3-Methyl-2-oxobutanoic acid. (R)-2,3-Dihydroxy-3-methylbutanoate <=> 3-Methyl-2-oxobutanoic acid + H2O (R04441, EC 4.2.1.9). Catalysed by dihydroxy-acid dehydratase: APA01_24800.
Pantetheine => Pantetheine 4'-phosphate. ATP + Pantetheine <=> ADP + Pantetheine 4'-phosphate (R02971, EC 2.7.1.33). Catalysed by type III pantothenate kinase: baf.
N-((R)-Pantothenoyl)-L-cysteine => (R)-4'-Phosphopantothenoyl-L-cysteine. ATP + N-((R)-Pantothenoyl)-L-cysteine <=> ADP + (R)-4'-Phosphopantothenoyl-L-cysteine (R04391, EC 2.7.1.33). Catalysed by type III pantothenate kinase: baf.

This pathway is Pantothenate and CoA biosynthesis - Acetobacter pasteurianus IFO 3283-01.
KEGG pathway apt00770
Class: Metabolism > Metabolism of cofactors and vitamins

## Modules complete in this genome
Valine/isoleucine biosynthesis, pyruvate => valine / 2-oxobutanoate => isoleucine (M00019)
Pyrimidine degradation, uracil => beta-alanine, thymine => 3-aminoisobutanoate (M00046)
Coenzyme A biosynthesis, pantothenate => CoA (M00120)
